PC (cumbof/muODE): 1,5-anhydrofructose degradation
Organism: an organism or community that the file does not name
7 reactions and 4 genes.

1. D-glucose-6-phosphate aldose-ketose-isomerase, EC 5.3.1.9
   D-glucose-6-phosphate <=> D-fructose-6-phosphate  (cytosol)
   Genes: CP102288_1_1556 or CP102288_1_175

2. D-mannose-6-phosphate aldose-ketose-isomerase, EC 5.3.1.8
   D-mannose-6-phosphate <=> D-fructose-6-phosphate  (cytosol)
   Genes: CP102288_1_335

3. beta-D-Glucose 6-phosphate ketol-isomerase, EC 5.3.1.9
   beta-D-Glucose 6-phosphate <=> D-fructose-6-phosphate  (cytosol)
   Genes: CP102288_1_1556 or CP102288_1_175

4. ATP:D-mannose 6-phosphotransferase, EC 2.7.1.1, 2.7.1.2
   ATP + D-Mannose => H+ + ADP + D-mannose-6-phosphate  (cytosol)
   Genes: CP102288_1_376

5. D-mannose-6-phosphate aldose-ketose-isomerase, EC 5.3.1.8
   D-mannose-6-phosphate <=> 6-O-phosphonato-beta-D-fructofuranose  (cytosol)
   Genes: CP102288_1_335

6. alpha-D-Glucose 6-phosphate ketol-isomerase, EC 5.3.1.9
   6-O-phosphonato-alpha-D-glucopyranose <=> 6-O-phosphonato-beta-D-fructofuranose  (cytosol)
   Genes: CP102288_1_1556 or CP102288_1_175

7. alpha-D-Glucose 6-phosphate ketol-isomerase, EC 5.3.1.9
   D-glucose-6-phosphate <=> beta-D-Glucose 6-phosphate  (cytosol)
   Genes: CP102288_1_1556 or CP102288_1_175

Genes: CP102288_1_1556, CP102288_1_175, CP102288_1_335, CP102288_1_376